# ADP-L-glycero-beta-D-manno-heptose Biosynthesis (SMP0484810)

Organism: Bacteroides intestinalis
Category: Metabolite Pathway / Metabolic
Propagated by homology from SMP0002107

## Description
ADP-L-glycero-β-D-manno-heptose is a precursor for the inner core lipopolysaccharide (LPS), which is the outer membrane of Gram-negative bacteria. LPS is consisted of lipid A, a core oligosaccharide, and an O-specific polysaccharide (O antigen). This biosynthesis pathway starts with catalyzation of D-sedoheptulose 7-phosphate that produced from pentose phosphate pathway to form D-glycero-D-manno-heptose 7-phosphate by lysophospholipid acyltransferase. D-glycero-D-manno-heptose 7-phosphate later undergoes catalyze to form D-glycero-β-D-manno-heptose 1,7-bisphosphate by fused heptose 7-phosphate kinase (also known as heptose 1-phosphate adenyltransferase) that powered by ATP. D-glycero-β-D-manno-heptose 1,7-bisphosphate will go through hydrolysis by D,D-heptose 1,7-bisphosphate phosphatase to form D-glycero-β-D-manno-heptose 1-phosphate and a phosphate. D-glycero-β-D-manno-heptose 1-phosphate will form ADP-D-Glycero-D-manno-heptose and diphosphate, and eventually ADP-D-Glycero-D-manno-heptose will be biotransformed to ADP-L-glycero-β-D-manno-heptose as the end product of this pathway by ADP-L-glycero-D-mannoheptose-6-epimerase.